87883.148 (emmamglass/ProbioticsAndWomensHealth): Peptidoglycan biosynthesis
Organism: Burkholderia multivorans
6 reactions and 15 genes.
The model file names no subsystems; reactions are grouped by the subsystem or pathway that their identifiers have in BiGG, VMH, KEGG or MetaCyc, so a group may be only a fragment of its pathway.
Identifiers like halk:CUU95_12670 are KEGG genes, often of other species, which seem to stand in for this genome's matching genes.

reaction | equation | compartment | EC | gene rule | PMID
rxn03140_c: Udp-N-Acetylmuramoyl-L-Alanyl-D-Glutamyl-L-Lysine:Alanyl-D-Alanine Ligase (Adp-Forming) | UDP-N-acetylmuramoyl-L-alanyl-D-glutamyl-L-lysine + ATP + Ala-Ala <=> UDP-N-acetylmuramoyl-L-alanyl-D-glutamyl-L-lysyl-D-alanyl-D-alanine + ADP + Phosphate + H+ | cytosol | 6.3.2.10 | halk:CUU95_12670 or net:Neut_0908 or bmul:NP80_593 or hmo:HM1_1592 | -
rxn03901_c: Undecaprenyl-diphosphate phosphohydrolase | Bactoprenyl diphosphate + H2O => Undecaprenylphosphate + Phosphate + 2 H+ | cytosol | 3.6.1.27 | psed:DM292_00360 or bmul:NP80_3408 or pts:CUJ90_00220 or xau:Xaut_2555 or bmul:NP80_1426 or brf:E4M01_05020 or tmai:FVE67_06405 or bmul:NP80_923 | -
rxn03903_c: Udpmurac(Oyl-L-Ala-D-Gamma-Glu-L-Lys-D-Ala-D-Ala):Undecaprenyl-Phosphate Phospho-N-Acetylmuramoyl-Pentapeptide-Transferase | UDPMurAc(oyl-L-Ala-D-gamma-Glu-L-Lys-D-Ala-D-Ala) + Undecaprenylphosphate <=> MurAc(oyl-L-Ala-D-gamma-Glu-L-Lys-D-Ala-D-Ala)-diphospho- undecaprenol + UMP | cytosol | 2.7.8.13 | bmj:BMULJ_00399 | -
rxn03904_c: Udp-N-Acetylmuramoyl-L-Alanyl-Gamma-D-Glutamyl-Meso-2,6-Diaminopimeloyl-D-Alanyl-D-Alanine:Undecaprenyl-Phosphate Phospho-N-Acetylmuramoyl-Pentapeptide-Transferase | Undecaprenylphosphate + UDP-N-acetylmuramoyl-L-alanyl-D-glutamyl-6-carboxy-L-lysyl-D-alanyl- D-alanine <=> UMP + Undecaprenyl-diphospho-N-acetylmuramoyl-L-alanyl-D-glutamyl-meso-2-6-diaminopimeloyl-D-alanyl-D-alanine | cytosol | 2.7.8.13 | bmj:BMULJ_00399 | -
rxn03408_c: Udp-N-Acetyl-D-Glucosamine:Undecaprenyl-Diphospho-N-Acetylmuramoyl-L-Alanyl-Gamma-D-Glutamyl-Meso-2,6-Diaminopimeloyl-D-Alanyl-D-Alanine 4-Beta-N-Acetylglucosaminlytransferase | Undecaprenyl-diphospho-N-acetylmuramoyl-L-alanyl-D-glutamyl-meso-2-6-diaminopimeloyl-D-alanyl-D-alanine + UDP-N-acetylglucosamine <=> Undecaprenyl-diphospho-N-acetylmuramoyl--N-acetylglucosamine-L-ala-D-glu-meso-2-6-diaminopimeloyl-D-ala-D-ala + UDP | cytosol | 2.4.1.227 | bmul:NP80_597 or lxy:O159_16300 | -
rxn03933_c: Udp-N-Acetyl-D-Glucosamine:N-Acetyl-Alpha-D-Muramyl(Oyl-L-Ala-Gamma-D-Glu-L-Lys-D-Ala-D-Ala)-Diphosphoundecaprenol 4-Beta-N-Acetylglucosaminlytransferase | MurAc(oyl-L-Ala-D-gamma-Glu-L-Lys-D-Ala-D-Ala)-diphospho- undecaprenol + UDP-N-acetylglucosamine <=> Undecaprenyl-diphospho-N-acetylmuramoyl-(N-acetylglucosamine)-L-alanyl-gamma-D-glutamyl-L-lysyl-D-alanyl-D-alanine + UDP | cytosol | 2.4.1.227 | bmul:NP80_597 or lxy:O159_16300 | -